tmpcompute (MatheusAmorim7/HepatoModel-dFBA): Exchange and demand reactions
Organism: an organism or community that the file does not name
28 reactions.

Boundary reactions, ext, enters the system: O2(s); Aspartate(s); HCO3-(s); Asparagine(s); Tyrosine(s); Phenylalanine(s); Palmitate(s); Glycerol(s).

Boundary reactions, ext, both ways: Pi(s); Glucose(s); H2O(s); Serine(s); Glutamate(s); Glutamine(s); Alanine(s); Pyruvate(s); Glycine(s); Arginine(s); Ornithine(s); Citrulline(s).

Boundary reactions, ext, leaves the system: CO2(s); L-Lactate(s); NH3(s); Urea(s); Acetoacetate(s).

Boundary reactions, cyto, closed by default: Glycogenin-G4G7(c); Glycogenin(c).

Boundary reactions, compartment s, closed by default: L-alanyl-L-glutamine(s).